One subsystem of jmc_EC_iJO_KO (jeremymchacon/comets_protocols), a genome-scale metabolic model of an organism or community that the file does not name: 14 reactions.
The model file names no subsystems; reactions are grouped by the subsystem or pathway that their identifiers have in BiGG, VMH, KEGG or MetaCyc, so a group may be only a fragment of its pathway.

reaction | equation | compartment | EC | gene rule | PMID
Fumarate reductase | 2-Demethylmenaquinol 8 + Fumarate => 2-Demethylmenaquinone 8 + Succinate | cytosol | 1.3.99.1 | - | -
Succinyl-CoA synthetase (ADP-forming) | ATP C10H12N5O13P3 + CoA + Succinate <=> ADP C10H12N5O10P2 + Phosphate + Succinyl-CoA | cytosol | 6.2.1.5 | - | -
Fumarase | Fumarate + H2O <=> mal-L | cytosol | 4.2.1.2 | - | -
Malate dehydrogenase | mal-L + NAD+ <=> H+ + NADH + Oxaloacetate | cytosol | 1.1.1.299, 1.1.1.37 | - | -
Citrate synthase | Acetyl-CoA + H2O + Oxaloacetate => Citrate + CoA + H+ | cytosol | 2.3.3.1, 2.3.3.16, 2.3.3.3 | - | -
Citrate lyase | Citrate => Acetate + Oxaloacetate | cytosol | 4.1.3.6 | - | -
Malate oxidase | mal-L + O2 <=> Hydrogen peroxide + Oxaloacetate | cytosol | 1.1.5.4 | - | -
Aconitase (half-reaction A, Citrate hydro-lyase) | Citrate <=> acon-C + H2O | cytosol | 4.2.1.3 | - | -
Aconitase (half-reaction B, Isocitrate hydro-lyase) | acon-C + H2O <=> Isocitrate | cytosol | 4.2.1.3 | - | -
Isocitrate dehydrogenase (NADP) | Isocitrate + NADP+ <=> 2-Oxoglutarate + CO2 + NADPH | cytosol | 1.1.1.42 | - | -
2-Oxogluterate dehydrogenase | 2-Oxoglutarate + CoA + NAD+ => CO2 + NADH + Succinyl-CoA | cytosol | 1.2.1.52, 1.2.4.2, 1.8.1.4 | - | -
Malate dehydrogenase (ubiquinone 8 as acceptor) | mal-L + Ubiquinone-8 => Oxaloacetate + Ubiquinol-8 | cytosol | - | - | -
Malate dehydrogenase (menaquinone 8 as acceptor) | mal-L + Menaquinone 8 => Menaquinol 8 + Oxaloacetate | cytosol | - | - | -
Fumarate reductase | Fumarate + Menaquinol 8 => Menaquinone 8 + Succinate | cytosol | - | - | -

Subsystem: Citric Acid Cycle